Exchange/demand reactions in Homo sapiens (part 4 of 6)
Subsystem of ecModel (SysBioChalmers/EnzymeConstrained_humanModels), a genome-scale metabolic model of Homo sapiens. It holds 1427 reactions and 10 genes.

reaction | equation | compartment | EC | gene rule | PMID
(reversible) | methanol [boundary] => methanol [extracellular] | several | - | - | -
HMR_9383 | O2- [extracellular] => O2- [boundary] | several | - | - | -
(reversible) | O2- [boundary] => O2- [extracellular] | several | - | - | -
HMR_9386 | hydroxide [extracellular] => hydroxide [boundary] | several | - | - | -
(reversible) | hydroxide [boundary] => hydroxide [extracellular] | several | - | - | -
HMR_9393 | progesterone [extracellular] => progesterone [boundary] | several | - | - | -
(reversible) | progesterone [boundary] => progesterone [extracellular] | several | - | - | -
HMR_9394 | D-proline [extracellular] => D-proline [boundary] | several | - | - | -
(reversible) | D-proline [boundary] => D-proline [extracellular] | several | - | - | -
HMR_9395 | prostaglandin D2 [extracellular] => prostaglandin D2 [boundary] | several | - | - | -
(reversible) | prostaglandin D2 [boundary] => prostaglandin D2 [extracellular] | several | - | - | -
HMR_9396 | prostaglandin E1 [extracellular] => prostaglandin E1 [boundary] | several | - | - | -
(reversible) | prostaglandin E1 [boundary] => prostaglandin E1 [extracellular] | several | - | - | -
HMR_9397 | prostaglandin E2 [extracellular] => prostaglandin E2 [boundary] | several | - | - | -
(reversible) | prostaglandin E2 [boundary] => prostaglandin E2 [extracellular] | several | - | - | -
HMR_9398 | prostaglandin F2alpha [extracellular] => prostaglandin F2alpha [boundary] | several | - | - | -
(reversible) | prostaglandin F2alpha [boundary] => prostaglandin F2alpha [extracellular] | several | - | - | -
HMR_9404 | retinoate [extracellular] => retinoate [boundary] | several | - | - | -
(reversible) | retinoate [boundary] => retinoate [extracellular] | several | - | - | -
HMR_9411 | sphingosine-1-phosphate [extracellular] => sphingosine-1-phosphate [boundary] | several | - | - | -
(reversible) | sphingosine-1-phosphate [boundary] => sphingosine-1-phosphate [extracellular] | several | - | - | -
HMR_9415 | succinate [extracellular] => succinate [boundary] | several | - | - | -
(reversible) | succinate [boundary] => succinate [extracellular] | several | - | - | -
HMR_9416 | sucrose [extracellular] => sucrose [boundary] | several | - | - | -
(reversible) | sucrose [boundary] => sucrose [extracellular] | several | - | - | -
HMR_9417 | D-tagatose [extracellular] => D-tagatose [boundary] | several | - | - | -
(reversible) | D-tagatose [boundary] => D-tagatose [extracellular] | several | - | - | -
HMR_9422 | thymine [extracellular] => thymine [boundary] | several | - | - | -
(reversible) | thymine [boundary] => thymine [extracellular] | several | - | - | -
HMR_9423 | thymidine [extracellular] => thymidine [boundary] | several | - | - | -
(reversible) | thymidine [boundary] => thymidine [extracellular] | several | - | - | -
HMR_9424 | thyroxine [extracellular] => thyroxine [boundary] | several | - | - | -
(reversible) | thyroxine [boundary] => thyroxine [extracellular] | several | - | - | -
HMR_9426 | trehalose [extracellular] => trehalose [boundary] | several | - | - | -
(reversible) | trehalose [boundary] => trehalose [extracellular] | several | - | - | -
HMR_9427 | triiodothyronine [extracellular] => triiodothyronine [boundary] | several | - | - | -
(reversible) | triiodothyronine [boundary] => triiodothyronine [extracellular] | several | - | - | -
HMR_9430 | testosterone glucuronide [extracellular] => testosterone glucuronide [boundary] | several | - | - | -
(reversible) | testosterone glucuronide [boundary] => testosterone glucuronide [extracellular] | several | - | - | -
HMR_9436 | UMP [extracellular] => UMP [boundary] | several | - | - | -
(reversible) | UMP [boundary] => UMP [extracellular] | several | - | - | -
HMR_9437 | uracil [extracellular] => uracil [boundary] | several | - | - | -
(reversible) | uracil [boundary] => uracil [extracellular] | several | - | - | -
HMR_9438 | urea [extracellular] => urea [boundary] | several | - | - | -
(reversible) | urea [boundary] => urea [extracellular] | several | - | - | -
HMR_9439 | uridine [extracellular] => uridine [boundary] | several | - | - | -
(reversible) | uridine [boundary] => uridine [extracellular] | several | - | - | -
HMR_9440 | UTP [extracellular] => UTP [boundary] | several | - | - | -
(reversible) | UTP [boundary] => UTP [extracellular] | several | - | - | -
HMR_9441 | vitamin D2 [extracellular] => vitamin D2 [boundary] | several | - | - | -
(reversible) | vitamin D2 [boundary] => vitamin D2 [extracellular] | several | - | - | -
HMR_9445 | 16-hydroxyhexadecanoic acid [extracellular] => 16-hydroxyhexadecanoic acid [boundary] | several | - | - | -
(reversible) | 16-hydroxyhexadecanoic acid [boundary] => 16-hydroxyhexadecanoic acid [extracellular] | several | - | - | -
HMR_9447 | galactosylglycerol [extracellular] => galactosylglycerol [boundary] | several | - | - | -
(reversible) | galactosylglycerol [boundary] => galactosylglycerol [extracellular] | several | - | - | -
HMR_9448 | maltodecaose [extracellular] => maltodecaose [boundary] | several | - | - | -
(reversible) | maltodecaose [boundary] => maltodecaose [extracellular] | several | - | - | -
HMR_9450 | XTP [extracellular] => XTP [boundary] | several | - | - | -
(reversible) | XTP [boundary] => XTP [extracellular] | several | - | - | -
HMR_9453 | etiocholanolone [extracellular] => etiocholanolone [boundary] | several | - | - | -
(reversible) | etiocholanolone [boundary] => etiocholanolone [extracellular] | several | - | - | -
HMR_9456 | ADP-glucose [extracellular] => ADP-glucose [boundary] | several | - | - | -
(reversible) | ADP-glucose [boundary] => ADP-glucose [extracellular] | several | - | - | -
HMR_9457 | ADP-mannose [extracellular] => ADP-mannose [boundary] | several | - | - | -
(reversible) | ADP-mannose [boundary] => ADP-mannose [extracellular] | several | - | - | -
HMR_9462 | hyodeoxycholate [extracellular] => hyodeoxycholate [boundary] | several | - | - | -
(reversible) | hyodeoxycholate [boundary] => hyodeoxycholate [extracellular] | several | - | - | -
HMR_9682 | 4-nitrophenyl-phosphate [extracellular] => 4-nitrophenyl-phosphate [boundary] | several | - | - | -
(reversible) | 4-nitrophenyl-phosphate [boundary] => 4-nitrophenyl-phosphate [extracellular] | several | - | - | -
HMR_9683 | 5-L-gamma-glutamyl [extracellular] => 5-L-gamma-glutamyl [boundary] | several | - | - | -
(reversible) | 5-L-gamma-glutamyl [boundary] => 5-L-gamma-glutamyl [extracellular] | several | - | - | -
HMR_9685 | D-glucitol [extracellular] => D-glucitol [boundary] | several | - | - | -
(reversible) | D-glucitol [boundary] => D-glucitol [extracellular] | several | - | - | -
HMR_9701 | coproporphyrin I [extracellular] => coproporphyrin I [boundary] | several | - | - | -
(reversible) | coproporphyrin I [boundary] => coproporphyrin I [extracellular] | several | - | - | -
HMR_9702 | coproporphyrin III [extracellular] => coproporphyrin III [boundary] | several | - | - | -
(reversible) | coproporphyrin III [boundary] => coproporphyrin III [extracellular] | several | - | - | -
HMR_9736 | cholesterol-ester pool [lysosome] => cholesterol-ester pool [boundary] | several | - | - | -
(reversible) | cholesterol-ester pool [boundary] => cholesterol-ester pool [lysosome] | several | - | - | -
Exchange of Cholesterol Ester (from FullR2)  (reversible) | cholesterol-ester pool [boundary] => cholesterol-ester pool [extracellular] | several | - | - | -
Exchange of Cholesterol Ester (from FullR2) | cholesterol-ester pool [extracellular] => cholesterol-ester pool [boundary] | several | - | - | -
Exchange of Adrenic Acid | adrenic acid [extracellular] => adrenic acid [boundary] | several | - | - | -
Exchange of Adrenic Acid  (reversible) | adrenic acid [boundary] => adrenic acid [extracellular] | several | - | - | -
Exchange of Arachidate | eicosanoate [extracellular] => eicosanoate [boundary] | several | - | - | -
Exchange of Arachidate (reversible) | eicosanoate [boundary] => eicosanoate [extracellular] | several | - | - | -
Exchange of Nc20:4 | arachidonate [extracellular] => arachidonate [boundary] | several | - | - | -
Exchange of Nc20:4  (reversible) | arachidonate [boundary] => arachidonate [extracellular] | several | - | - | -
Exchange of Clupanodonic Acid (Docosapentaenoic (N-3)) | DPA [extracellular] => DPA [boundary] | several | - | - | -
Exchange of Clupanodonic Acid (Docosapentaenoic (N-3))  (reversible) | DPA [boundary] => DPA [extracellular] | several | - | - | -
Exchange of Diglyceride | 1,2-diacylglycerol-LD-TAG pool [extracellular] => 1,2-diacylglycerol-LD-TAG pool [boundary] | several | - | - | -
Exchange of Diglyceride (reversible) | 1,2-diacylglycerol-LD-TAG pool [boundary] => 1,2-diacylglycerol-LD-TAG pool [extracellular] | several | - | - | -
Exchange of Docosa-4, 7, 10, 13, 16-Pentaenoic Acid (N-6) | (4Z,7Z,10Z,13Z,16Z)-DPA [extracellular] => (4Z,7Z,10Z,13Z,16Z)-DPA [boundary] | several | - | - | -
Exchange of Docosa-4, 7, 10, 13, 16-Pentaenoic Acid (N-6)  (reversible) | (4Z,7Z,10Z,13Z,16Z)-DPA [boundary] => (4Z,7Z,10Z,13Z,16Z)-DPA [extracellular] | several | - | - | -
Exchange of Dihomo-Gamma-Linolenic Acid (N-6) | dihomo-gamma-linolenate [extracellular] => dihomo-gamma-linolenate [boundary] | several | - | - | -
Exchange of Dihomo-Gamma-Linolenic Acid (N-6)  (reversible) | dihomo-gamma-linolenate [boundary] => dihomo-gamma-linolenate [extracellular] | several | - | - | -
Exchange of Eicosatetranoic Acid | omega-3-arachidonic acid [extracellular] => omega-3-arachidonic acid [boundary] | several | - | - | -
Exchange of Eicosatetranoic Acid  (reversible) | omega-3-arachidonic acid [boundary] => omega-3-arachidonic acid [extracellular] | several | - | - | -
Exchange of Elaidic Acid | elaidate [extracellular] => elaidate [boundary] | several | - | - | -
Exchange of Elaidic Acid  (reversible) | elaidate [boundary] => elaidate [extracellular] | several | - | - | -
Exchange of Glycogen, Structure 4 (Glycogenin-1, 6-{2[1, 4-Glc], [1, 4-Glc]}) | Glycogen, Structure 4 (Glycogenin-1,6-{2[1,4-Glc], [1,4-Glc]}) [extracellular] => Glycogen, Structure 4 (Glycogenin-1,6-{2[1,4-Glc], [1,4-Glc]}) [boundary] | several | - | - | -
Exchange of Glycogen, Structure 4 (Glycogenin-1, 6-{2[1, 4-Glc], [1, 4-Glc]}) (reversible) | Glycogen, Structure 4 (Glycogenin-1,6-{2[1,4-Glc], [1,4-Glc]}) [boundary] => Glycogen, Structure 4 (Glycogenin-1,6-{2[1,4-Glc], [1,4-Glc]}) [extracellular] | several | - | - | -
Exchange of Hexadecenoate (N-C16:1) | palmitolate [extracellular] => palmitolate [boundary] | several | - | - | -
Exchange of Hexadecenoate (N-C16:1) (reversible) | palmitolate [boundary] => palmitolate [extracellular] | several | - | - | -
Exchange of Hexacosanoate (N-C26:0) | cerotic acid [extracellular] => cerotic acid [boundary] | several | - | - | -
Exchange of Hexacosanoate (N-C26:0)  (reversible) | cerotic acid [boundary] => cerotic acid [extracellular] | several | - | - | -
Exchange of Heptadecanoate | margaric acid [extracellular] => margaric acid [boundary] | several | - | - | -
Exchange of Heptadecanoate  (reversible) | margaric acid [boundary] => margaric acid [extracellular] | several | - | - | -
Exchange of Lignoceric Acid | lignocerate [extracellular] => lignocerate [boundary] | several | - | - | -
Exchange of Lignoceric Acid  (reversible) | lignocerate [boundary] => lignocerate [extracellular] | several | - | - | -
Exchange of Linoelaidic Acid | (6Z,9Z)-octadecadienoic acid [extracellular] => (6Z,9Z)-octadecadienoic acid [boundary] | several | - | - | -
Exchange of Linoelaidic Acid  (reversible) | (6Z,9Z)-octadecadienoic acid [boundary] => (6Z,9Z)-octadecadienoic acid [extracellular] | several | - | - | -
Exchange of Gamma-Linolenic Acid | gamma-linolenate [extracellular] => gamma-linolenate [boundary] | several | - | - | -
Exchange of Gamma-Linolenic Acid  (reversible) | gamma-linolenate [boundary] => gamma-linolenate [extracellular] | several | - | - | -
Exchange of Lysophosphatidylcholine | 2-lysolecithin pool [extracellular] => 2-lysolecithin pool [boundary] | several | - | - | -
Exchange of Lysophosphatidylcholine (reversible) | 2-lysolecithin pool [boundary] => 2-lysolecithin pool [extracellular] | several | - | - | -
Exchange of Nervonic Acid | nervonic acid [extracellular] => nervonic acid [boundary] | several | - | - | -
Exchange of Nervonic Acid  (reversible) | nervonic acid [boundary] => nervonic acid [extracellular] | several | - | - | -
Exchange of Octadecanoate (N-C18:0) | stearate [extracellular] => stearate [boundary] | several | - | - | -
Exchange of Octadecanoate (N-C18:0) (reversible) | stearate [boundary] => stearate [extracellular] | several | - | - | -
Exchange of Octadecenoate (N-C18:1) | oleate [extracellular] => oleate [boundary] | several | - | - | -
Exchange of Octadecenoate (N-C18:1)  (reversible) | oleate [boundary] => oleate [extracellular] | several | - | - | -
Exchange of Phosphatidylglycerol (Homo Sapiens) | PG-CL pool [extracellular] => PG-CL pool [boundary] | several | - | - | -
Exchange of Phosphatidylglycerol (Homo Sapiens)  (reversible) | PG-CL pool [boundary] => PG-CL pool [extracellular] | several | - | - | -
Exchange of Phytanic Acid | Phytanate [extracellular] => Phytanate [boundary] | several | - | - | -
Exchange of Phytanic Acid  (reversible) | Phytanate [boundary] => Phytanate [extracellular] | several | - | - | -
Exchange of Phosphatidylserine (Homo Sapiens) | PS-LD pool [extracellular] => PS-LD pool [boundary] | several | - | - | -
Exchange of Phosphatidylserine (Homo Sapiens)  (reversible) | PS-LD pool [boundary] => PS-LD pool [extracellular] | several | - | - | -
Exchange of Pentadecanoate | pentadecylic acid [extracellular] => pentadecylic acid [boundary] | several | - | - | -
Exchange of Pentadecanoate  (reversible) | pentadecylic acid [boundary] => pentadecylic acid [extracellular] | several | - | - | -
Exchange of R Total | R Total [extracellular] => R Total [boundary] | several | - | - | -
Exchange of R Total  (reversible) | R Total [boundary] => R Total [extracellular] | several | - | - | -
Exchange of R Total 2 Position | R Total 2 Position [extracellular] => R Total 2 Position [boundary] | several | - | - | -
Exchange of R Total 2 Position  (reversible) | R Total 2 Position [boundary] => R Total 2 Position [extracellular] | several | - | - | -
Exchange of R Total 3 Position | R Total 3 Position [extracellular] => R Total 3 Position [boundary] | several | - | - | -
Exchange of R Total 3 Position  (reversible) | R Total 3 Position [boundary] => R Total 3 Position [extracellular] | several | - | - | -
Exchange of Stearidonic Acid | stearidonic acid [extracellular] => stearidonic acid [boundary] | several | - | - | -
Exchange of Stearidonic Acid  (reversible) | stearidonic acid [boundary] => stearidonic acid [extracellular] | several | - | - | -
Exchange of Triacylglycerol (Homo Sapiens) | TAG-VLDL pool [extracellular] => TAG-VLDL pool [boundary] | several | - | - | -
Exchange of Triacylglycerol (Homo Sapiens)  (reversible) | TAG-VLDL pool [boundary] => TAG-VLDL pool [extracellular] | several | - | - | -
Exchange of Tetracosahexaenoic Acid, N-3 | (6Z,9Z,12Z,15Z,18Z,21Z)-THA [extracellular] => (6Z,9Z,12Z,15Z,18Z,21Z)-THA [boundary] | several | - | - | -
Exchange of Tetracosahexaenoic Acid, N-3  (reversible) | (6Z,9Z,12Z,15Z,18Z,21Z)-THA [boundary] => (6Z,9Z,12Z,15Z,18Z,21Z)-THA [extracellular] | several | - | - | -
Exchange of Tetracosapentaenoic Acid, N-3 | (9Z,12Z,15Z,18Z,21Z)-TPA [extracellular] => (9Z,12Z,15Z,18Z,21Z)-TPA [boundary] | several | - | - | -
Exchange of Tetracosapentaenoic Acid, N-3  (reversible) | (9Z,12Z,15Z,18Z,21Z)-TPA [boundary] => (9Z,12Z,15Z,18Z,21Z)-TPA [extracellular] | several | - | - | -
Exchange of Tetracosapentaenoic Acid, N-6 | (6Z,9Z,12Z,15Z,18Z)-TPA [extracellular] => (6Z,9Z,12Z,15Z,18Z)-TPA [boundary] | several | - | - | -
Exchange of Tetracosapentaenoic Acid, N-6  (reversible) | (6Z,9Z,12Z,15Z,18Z)-TPA [boundary] => (6Z,9Z,12Z,15Z,18Z)-TPA [extracellular] | several | - | - | -
Exchange of Tetracosatetraenoic Acid N-6 | (9Z,12Z,15Z,18Z)-TTA [extracellular] => (9Z,12Z,15Z,18Z)-TTA [boundary] | several | - | - | -
Exchange of Tetracosatetraenoic Acid N-6  (reversible) | (9Z,12Z,15Z,18Z)-TTA [boundary] => (9Z,12Z,15Z,18Z)-TTA [extracellular] | several | - | - | -
Exchange of Tetradecanoate (N-C14:0) | myristic acid [extracellular] => myristic acid [boundary] | several | - | - | -
Exchange of Tetradecanoate (N-C14:0) (reversible) | myristic acid [boundary] => myristic acid [extracellular] | several | - | - | -
Exchange of Vaccenic Acid | cis-vaccenic acid [extracellular] => cis-vaccenic acid [boundary] | several | - | - | -
Exchange of Vaccenic Acid  (reversible) | cis-vaccenic acid [boundary] => cis-vaccenic acid [extracellular] | several | - | - | -
Exchange of 7-Alpha, 24(S)-Dihydroxycholesterol | cholest-5-ene-3beta,7alpha,24(S)-triol [extracellular] => cholest-5-ene-3beta,7alpha,24(S)-triol [boundary] | several | - | - | -
Exchange of 7-Alpha, 24(S)-Dihydroxycholesterol  (reversible) | cholest-5-ene-3beta,7alpha,24(S)-triol [boundary] => cholest-5-ene-3beta,7alpha,24(S)-triol [extracellular] | several | - | - | -
Exchange of CTP | CTP [extracellular] => CTP [boundary] | several | - | - | -
Exchange of CTP (reversible) | CTP [boundary] => CTP [extracellular] | several | - | - | -
Exchange of dGMP | dGMP [extracellular] => dGMP [boundary] | several | - | - | -
Exchange of dGMP (reversible) | dGMP [boundary] => dGMP [extracellular] | several | - | - | -
Exchange of Glycerone | glycerone [extracellular] => glycerone [boundary] | several | - | - | -
Exchange of Glycerone (reversible) | glycerone [boundary] => glycerone [extracellular] | several | - | - | -
Exchange of Glycerone Phosphate | DHAP [extracellular] => DHAP [boundary] | several | - | - | -
Exchange of Glycerone Phosphate (reversible) | DHAP [boundary] => DHAP [extracellular] | several | - | - | -
Exchange of dTMP | dTMP [extracellular] => dTMP [boundary] | several | - | - | -
Exchange of dTMP (reversible) | dTMP [boundary] => dTMP [extracellular] | several | - | - | -
Exchange of Alpha-D-Glucose 1-Phosphate | glucose-1-phosphate [extracellular] => glucose-1-phosphate [boundary] | several | - | - | -
Exchange of Alpha-D-Glucose 1-Phosphate (reversible) | glucose-1-phosphate [boundary] => glucose-1-phosphate [extracellular] | several | - | - | -
Exchange of Gamma-Glutamyl-Beta-Cyanoalanine | gamma-glutamyl-beta-cyanoalanine [extracellular] => gamma-glutamyl-beta-cyanoalanine [boundary] | several | - | - | -
Exchange of Gamma-Glutamyl-Beta-Cyanoalanine (reversible) | gamma-glutamyl-beta-cyanoalanine [boundary] => gamma-glutamyl-beta-cyanoalanine [extracellular] | several | - | - | -
Exchange of Uroporphyrinogeni | uroporphyrinogen I [extracellular] => uroporphyrinogen I [boundary] | several | - | - | -
Exchange of Uroporphyrinogeni (reversible) | uroporphyrinogen I [boundary] => uroporphyrinogen I [extracellular] | several | - | - | -
Exchange of Coproporphyrinogeni | coproporphyrinogen I [extracellular] => coproporphyrinogen I [boundary] | several | - | - | -
Exchange of Coproporphyrinogeni (reversible) | coproporphyrinogen I [boundary] => coproporphyrinogen I [extracellular] | several | - | - | -
Exchange of Gamma-Glutamyl-3-Aminopropiononitrile | gamma-glutamyl-3-aminopropiononitrile [extracellular] => gamma-glutamyl-3-aminopropiononitrile [boundary] | several | - | - | -
Exchange of Gamma-Glutamyl-3-Aminopropiononitrile (reversible) | gamma-glutamyl-3-aminopropiononitrile [boundary] => gamma-glutamyl-3-aminopropiononitrile [extracellular] | several | - | - | -
Exchange of Gm2-Pool | GM2 [extracellular] => GM2 [boundary] | several | - | - | -
Exchange of Gm2-Pool (reversible) | GM2 [boundary] => GM2 [extracellular] | several | - | - | -
Exchange of Gm1-Pool | GM1 [extracellular] => GM1 [boundary] | several | - | - | -
Exchange of Gm1-Pool (reversible) | GM1 [boundary] => GM1 [extracellular] | several | - | - | -
Exchange of 5-O-Phosphonato-Alpha-D-Ribofuranosyl Diphosphate | PRPP [extracellular] => PRPP [boundary] | several | - | - | -
Exchange of 5-O-Phosphonato-Alpha-D-Ribofuranosyl Diphosphate (reversible) | PRPP [boundary] => PRPP [extracellular] | several | - | - | -
Exchange of [ (2R, 3S, 4R, 5R)-5- (2, 4-Dioxo-1, 2, 3, 4-Tetrahydropyrimidin-1-Yl)-3, 4-Dihydroxyoxolan-2-Yl]Methyl {[ (3R, 4S, 5S, 6R)-3, 4, 5-Trihydroxy-6- (Hydroxymethyl)Oxan-2-Yl Phosphonato]Oxy}Phosphonate | UDP-glucose [extracellular] => UDP-glucose [boundary] | several | - | - | -
Exchange of [ (2R, 3S, 4R, 5R)-5- (2, 4-Dioxo-1, 2, 3, 4-Tetrahydropyrimidin-1-Yl)-3, 4-Dihydroxyoxolan-2-Yl]Methyl {[ (3R, 4S, 5S, 6R)-3, 4, 5-Trihydroxy-6- (Hydroxymethyl)Oxan-2-Yl Phosphonato]Oxy}Phosphonate (reversible) | UDP-glucose [boundary] => UDP-glucose [extracellular] | several | - | - | -
Exchange of Prostaglandin H2 | prostaglandin H2 [extracellular] => prostaglandin H2 [boundary] | several | - | - | -
Exchange of Prostaglandin H2  (reversible) | prostaglandin H2 [boundary] => prostaglandin H2 [extracellular] | several | - | - | -
Exchange of Prostaglandin I2 | prostaglandin I2 [extracellular] => prostaglandin I2 [boundary] | several | - | - | -
Exchange of Prostaglandin I2  (reversible) | prostaglandin I2 [boundary] => prostaglandin I2 [extracellular] | several | - | - | -
Exchange of CDP | CDP [extracellular] => CDP [boundary] | several | - | - | -
Exchange of CDP  (reversible) | CDP [boundary] => CDP [extracellular] | several | - | - | -
Exchange of ({[ (2R, 3S, 5R)-3-Hydroxy-5- (5-Methyl-2, 4-Dioxo-1, 2, 3, 4-Tetrahydropyrimidin-1-Yl)Oxolan-2-Yl]Methyl Phosphonato}Oxy)Phosphonate | dTDP [extracellular] => dTDP [boundary] | several | - | - | -
Exchange of ({[ (2R, 3S, 5R)-3-Hydroxy-5- (5-Methyl-2, 4-Dioxo-1, 2, 3, 4-Tetrahydropyrimidin-1-Yl)Oxolan-2-Yl]Methyl Phosphonato}Oxy)Phosphonate  (reversible) | dTDP [boundary] => dTDP [extracellular] | several | - | - | -
Exchange of L-3-Cyanoalanine | L-3-cyanoalanine [extracellular] => L-3-cyanoalanine [boundary] | several | - | - | -
Exchange of L-3-Cyanoalanine  (reversible) | L-3-cyanoalanine [boundary] => L-3-cyanoalanine [extracellular] | several | - | - | -
Exchange of Antichymotrypsin | antichymotrypsin [extracellular] => antichymotrypsin [boundary] | several | - | - | -
Exchange of Antichymotrypsin  (reversible) | antichymotrypsin [boundary] => antichymotrypsin [extracellular] | several | - | - | -
Exchange of Antitrypsin | antitrypsin [extracellular] => antitrypsin [boundary] | several | - | - | -
Exchange of Antitrypsin  (reversible) | antitrypsin [boundary] => antitrypsin [extracellular] | several | - | - | -
Exchange of Apoa1 | apoA1 [extracellular] => apoA1 [boundary] | several | - | - | -
Exchange of Apoa1  (reversible) | apoA1 [boundary] => apoA1 [extracellular] | several | - | - | -
Exchange of Haptoglobin | haptoglobin [extracellular] => haptoglobin [boundary] | several | - | - | -
Exchange of Haptoglobin  (reversible) | haptoglobin [boundary] => haptoglobin [extracellular] | several | - | - | -
Exchange of Chitobiose | chitobiose [extracellular] => chitobiose [boundary] | several | - | - | -
Exchange of Chitobiose  (reversible) | chitobiose [boundary] => chitobiose [extracellular] | several | - | - | -
Exchange of Glutathionyl-Leuc4 | glutathionyl-leukotriene C4 [extracellular] => glutathionyl-leukotriene C4 [boundary] | several | - | - | -
Exchange of Glutathionyl-Leuc4  (reversible) | glutathionyl-leukotriene C4 [boundary] => glutathionyl-leukotriene C4 [extracellular] | several | - | - | -
Exchange of S-Glutathionyl-2-4-Dinitrobenzene | S-glutathionyl-2-4-dinitrobenzene [extracellular] => S-glutathionyl-2-4-dinitrobenzene [boundary] | several | - | - | -
Exchange of S-Glutathionyl-2-4-Dinitrobenzene  (reversible) | S-glutathionyl-2-4-dinitrobenzene [boundary] => S-glutathionyl-2-4-dinitrobenzene [extracellular] | several | - | - | -
Exchange of S-Glutathionyl-Ethacrynic-Acid | S-glutathionyl-ethacrynic acid [extracellular] => S-glutathionyl-ethacrynic acid [boundary] | several | - | - | -
Exchange of S-Glutathionyl-Ethacrynic-Acid  (reversible) | S-glutathionyl-ethacrynic acid [boundary] => S-glutathionyl-ethacrynic acid [extracellular] | several | - | - | -
Exchange of Reverse-Triiodthyronine | reverse triiodthyronine [extracellular] => reverse triiodthyronine [boundary] | several | - | - | -
Exchange of Reverse-Triiodthyronine  (reversible) | reverse triiodthyronine [boundary] => reverse triiodthyronine [extracellular] | several | - | - | -
Exchange of Prostaglandin A1 | prostaglandin A1 [extracellular] => prostaglandin A1 [boundary] | several | - | - | -
Exchange of Prostaglandin A1  (reversible) | prostaglandin A1 [boundary] => prostaglandin A1 [extracellular] | several | - | - | -
Exchange of Prostaglandin-A2 | prostaglandin A2 [extracellular] => prostaglandin A2 [boundary] | several | - | - | -
Exchange of Prostaglandin-A2  (reversible) | prostaglandin A2 [boundary] => prostaglandin A2 [extracellular] | several | - | - | -
Exchange of Prostaglandin-B1 | prostaglandin B1 [extracellular] => prostaglandin B1 [boundary] | several | - | - | -
Exchange of Prostaglandin-B1  (reversible) | prostaglandin B1 [boundary] => prostaglandin B1 [extracellular] | several | - | - | -
Exchange of Prostaglandin-B2 | prostaglandin B2 [extracellular] => prostaglandin B2 [boundary] | several | - | - | -
Exchange of Prostaglandin-B2  (reversible) | prostaglandin B2 [boundary] => prostaglandin B2 [extracellular] | several | - | - | -
Exchange of Prostaglandin C1 | prostaglandin C1 [extracellular] => prostaglandin C1 [boundary] | several | - | - | -
Exchange of Prostaglandin C1  (reversible) | prostaglandin C1 [boundary] => prostaglandin C1 [extracellular] | several | - | - | -
Exchange of Prostaglandin-C2 | prostaglandin C2 [extracellular] => prostaglandin C2 [boundary] | several | - | - | -
Exchange of Prostaglandin-C2  (reversible) | prostaglandin C2 [boundary] => prostaglandin C2 [extracellular] | several | - | - | -
Exchange of Prostaglandin-D1 | prostaglandin D1 [extracellular] => prostaglandin D1 [boundary] | several | - | - | -
Exchange of Prostaglandin-D1  (reversible) | prostaglandin D1 [boundary] => prostaglandin D1 [extracellular] | several | - | - | -
Exchange of Prostaglandin-D3 | prostaglandin D3 [extracellular] => prostaglandin D3 [boundary] | several | - | - | -
Exchange of Prostaglandin-D3  (reversible) | prostaglandin D3 [boundary] => prostaglandin D3 [extracellular] | several | - | - | -
Exchange of Prostaglandin-E3 | prostaglandin E3 [extracellular] => prostaglandin E3 [boundary] | several | - | - | -
Exchange of Prostaglandin-E3  (reversible) | prostaglandin E3 [boundary] => prostaglandin E3 [extracellular] | several | - | - | -
Exchange of Prostaglandin-F1Alpha | prostaglandin F1alpha [extracellular] => prostaglandin F1alpha [boundary] | several | - | - | -
Exchange of Prostaglandin-F1Alpha  (reversible) | prostaglandin F1alpha [boundary] => prostaglandin F1alpha [extracellular] | several | - | - | -
Exchange of Prostaglandin-F2Beta | prostaglandin F2beta [extracellular] => prostaglandin F2beta [boundary] | several | - | - | -
Exchange of Prostaglandin-F2Beta  (reversible) | prostaglandin F2beta [boundary] => prostaglandin F2beta [extracellular] | several | - | - | -
Exchange of Prostaglandin-G2 | prostaglandin G2 [extracellular] => prostaglandin G2 [boundary] | several | - | - | -
Exchange of Prostaglandin-G2  (reversible) | prostaglandin G2 [boundary] => prostaglandin G2 [extracellular] | several | - | - | -
Exchange of Malonyl Coenzyme A | malonyl-CoA [extracellular] => malonyl-CoA [boundary] | several | - | - | -
Exchange of Malonyl Coenzyme A  (reversible) | malonyl-CoA [boundary] => malonyl-CoA [extracellular] | several | - | - | -
Exchange of Arachidyl Coenzyme A | eicosanoyl-CoA [extracellular] => eicosanoyl-CoA [boundary] | several | - | - | -
Exchange of Arachidyl Coenzyme A  (reversible) | eicosanoyl-CoA [boundary] => eicosanoyl-CoA [extracellular] | several | - | - | -
Exchange of 3-Oxodocosanoyl Coenzyme A | 3-oxodocosanoyl-CoA [extracellular] => 3-oxodocosanoyl-CoA [boundary] | several | - | - | -
Exchange of 3-Oxodocosanoyl Coenzyme A  (reversible) | 3-oxodocosanoyl-CoA [boundary] => 3-oxodocosanoyl-CoA [extracellular] | several | - | - | -
Exchange of 2',3'-Cyclic UMP | 2,3-cyclic-UMP [extracellular] => 2,3-cyclic-UMP [boundary] | several | - | - | -
Exchange of 2',3'-Cyclic UMP  (reversible) | 2,3-cyclic-UMP [boundary] => 2,3-cyclic-UMP [extracellular] | several | - | - | -
Exchange of 3'-UMP | 3-UMP [extracellular] => 3-UMP [boundary] | several | - | - | -
Exchange of 3'-UMP  (reversible) | 3-UMP [boundary] => 3-UMP [extracellular] | several | - | - | -
Exchange of N-Acylsphingosine | ceramide pool [extracellular] => ceramide pool [boundary] | several | - | - | -
Exchange of N-Acylsphingosine  (reversible) | ceramide pool [boundary] => ceramide pool [extracellular] | several | - | - | -
Exchange of Alloxan | alloxan [extracellular] => alloxan [boundary] | several | - | - | -
Exchange of Alloxan  (reversible) | alloxan [boundary] => alloxan [extracellular] | several | - | - | -
Exchange of (5Z, 9E, 14Z)- (8Xi, 11R, 12S)-11, 12-Epoxy-8-Hydroxyicosa-5, 9, 14-Trienoate | hepoxilin A3 [extracellular] => hepoxilin A3 [boundary] | several | - | - | -
Exchange of (5Z, 9E, 14Z)- (8Xi, 11R, 12S)-11, 12-Epoxy-8-Hydroxyicosa-5, 9, 14-Trienoate  (reversible) | hepoxilin A3 [boundary] => hepoxilin A3 [extracellular] | several | - | - | -
Exchange of Docosenoic Acid (C22:1) | cis-erucic acid [extracellular] => cis-erucic acid [boundary] | several | - | - | -
Exchange of Docosenoic Acid (C22:1) (reversible) | cis-erucic acid [boundary] => cis-erucic acid [extracellular] | several | - | - | -
Exchange of Behenic Acid | behenic acid [extracellular] => behenic acid [boundary] | several | - | - | -
Exchange of Behenic Acid (reversible) | behenic acid [boundary] => behenic acid [extracellular] | several | - | - | -
Exchange of Carnosine | carnosine [extracellular] => carnosine [boundary] | several | - | - | -
Exchange of Carnosine (reversible) | carnosine [boundary] => carnosine [extracellular] | several | - | - | -
Exchange of FMN | FMN [extracellular] => FMN [boundary] | several | - | - | -
Exchange of FMN (reversible) | FMN [boundary] => FMN [extracellular] | several | - | - | -
Exchange of Quinolinic Acid | quinolinate [extracellular] => quinolinate [boundary] | several | - | - | -
Exchange of Quinolinic Acid (reversible) | quinolinate [boundary] => quinolinate [extracellular] | several | - | - | -
Exchange | 3-hydroxy-L-kynurenine [extracellular] => 3-hydroxy-L-kynurenine [boundary] | several | - | - | -
Exchange  (reversible) | 3-hydroxy-L-kynurenine [boundary] => 3-hydroxy-L-kynurenine [extracellular] | several | - | - | -
Exchange of O-Acetylcarnitine | O-acetylcarnitine [extracellular] => O-acetylcarnitine [boundary] | several | - | - | -
Exchange of O-Acetylcarnitine (reversible) | O-acetylcarnitine [boundary] => O-acetylcarnitine [extracellular] | several | - | - | -
Exchange of O-Propanoylcarnitine | O-propanoylcarnitine [extracellular] => O-propanoylcarnitine [boundary] | several | - | - | -
Exchange of O-Propanoylcarnitine (reversible) | O-propanoylcarnitine [boundary] => O-propanoylcarnitine [extracellular] | several | - | - | -
Exchange of 6Z,9Z-Octadecadienoylcarnitine | (6Z,9Z)-octadecadienoylcarnitine [extracellular] => (6Z,9Z)-octadecadienoylcarnitine [boundary] | several | - | - | -
Exchange of 6Z,9Z-Octadecadienoylcarnitine (reversible) | (6Z,9Z)-octadecadienoylcarnitine [boundary] => (6Z,9Z)-octadecadienoylcarnitine [extracellular] | several | - | - | -
Exchange of L-Oleoylcarnitine | octadecenoylcarnitine(5) [extracellular] => octadecenoylcarnitine(5) [boundary] | several | - | - | -